Pathway: Sesquiterpenoid and triterpenoid biosynthesis - Synechocystis sp. PCC 6803 GT-I
KEGG pathway syt00909
Organism: Synechocystis sp. PCC 6803 GT-I (Prokaryotes > Bacteria > Cyanobacteriota > Synechocystis)
Genes are placed on KEGG's reference pathway by orthology. The organism may not use every step.
Class: Metabolism > Metabolism of terpenoids and polyketides

Sesquiterpenoids (C15 terpenoids) are a group of terpenoids consisting of three isoprene units. They are derive from farnesyl diphosphate (FPP) and can be cyclized to produce various skeletal structures. Sesquiterpenoid biosynthesis begins with the loss of diphosphate from FPP under the action of sesquiterpene synthesis enzymes, generating an allylic cation that is highly susceptible to intramolecular attacks. Cyclization of the farnesyl cation may take place onto either of the remaining double bonds with the result that 6-, 10-, or 11-membered rings may be formed. Many sesquiterpenoids have been isolated from plants, fungi, marine organisms, and Streptomyces species. This map shows a few examples of acyclic and cyclic sesquiterpenoids.

Reactions
  trans,trans-Farnesyl diphosphate => Presqualene diphosphate. 2 trans,trans-Farnesyl diphosphate <=> Diphosphate + Presqualene diphosphate (R00702, EC 2.5.1.21). Catalysed by farnesyl-diphosphate farnesyltransferase: sll0513 (SYNGTI_2856).
  Presqualene diphosphate => Squalene. Presqualene diphosphate + NADPH + H+ <=> Diphosphate + Squalene + NADP+ (R02872, EC 2.5.1.21). Catalysed by farnesyl-diphosphate farnesyltransferase: sll0513.
  Squalene <=> Diploptene (R07322, EC 5.4.99.17). Catalysed by squalene-hopene/tetraprenyl-beta-curcumene cyclase: shc (SYNGTI_1402).
  Squalene => Diplopterol. Squalene + H2O <=> Diplopterol (R07323, EC 4.2.1.129). Catalysed by squalene-hopene/tetraprenyl-beta-curcumene cyclase: shc.

Compounds on the reference map, across all species
trans,trans-Farnesyl diphosphate; Squalene; (S)-2,3-Epoxysqualene; (2E,6E)-Farnesol; Pentalenene; Trichodiene; Aristolochene; (2Z,6E)-Farnesol; Presqualene diphosphate; 2-trans,6-trans-Farnesal; PR-toxin; Nivalenol; Tetrahymanol; Diplopterol; Diploptene; delta-Cadinene; Gossypol; alpha-Amyrin; beta-Amyrin; Lupeol; Taraxerol; Costunolide; Capsidiol; beta-Caryophyllene; alpha-Farnesene; beta-Farnesene; Germacrene B; Humulene; Longifolene; Nerolidol; beta-Selinene; Solavetivone; Vetispiradiene; Amorpha-4,11-diene; (+)-Germacrene A; (-)-Germacrene D; (1E,4S,5E,7R)-Germacra-1(10),5-dien-11-ol; (+)-epi-Isozizaene; Geosmin; (S)-beta-Bisabolene; gamma-Bisabolene; gamma-Humulene; (+)-Valencene; (5S)-Albaflavenol; Albaflavenone; (5R)-Albaflavenol; 8-epi-Cedrol; Germacra-1(10),4,11(13)-trien-12-ol; Germacrene A acid; 5-Epiaristolochene; Solavetivol; 24-Hydroxy-beta-amyrin; (+)-alpha-Santalene; (+)-alpha-Barbatene; (+)-delta-Selinene; (3R,6E)-Nerolidol; Germacrene C; (E)-gamma-Bisabolene; (E)-alpha-Bisabolene; (S)-beta-Macrocarpene; cis-Muurola-3,5-diene; Patchoulol; Isomultiflorenol; Cucurbitadienol; Protostadienol; Arabidiol; Dammarenediol-II; Thalianol; Germanicol; Dammara-20,24-diene; Camelliol C; Lupan-3beta,20-diol; (+)-beta-Chamigrene; Parkeol; Pentalen-13-al; (+)-beta-Caryophyllene; (+)-Caryolan-1-ol; 7-epi-alpha-Selinene; 5-epi-alpha-Selinene; Avermitilol; Achilleol B; alpha-seco-Amyrin; Marneral; beta-seco-Amyrin; Tirucalla-7,24-dien-3beta-ol; Baruol; (E)-2-epi-beta-Caryophyllene; (+)-epi-alpha-Bisabolol; (+)-Thujopsene

Related pathways
  Steroid biosynthesis; Terpenoid backbone biosynthesis
